Sphingolipid metabolism in Atopobium deltae
Subsystem of 1393034.3 (emmamglass/ProbioticsAndWomensHealth), a genome-scale metabolic model of Atopobium deltae. It holds 4 reactions and 4 genes.
The model file names no subsystems; reactions are grouped by the subsystem or pathway that their identifiers have in BiGG, VMH, KEGG or MetaCyc, so a group may be only a fragment of its pathway.
Identifiers like bcr:BCAH187_A2364 are KEGG genes, often of other species, which seem to stand in for this genome's matching genes.

reaction | equation | compartment | EC | gene rule | PMID
Sphingoid Base-Phosphate Phosphatase (Sphinganine 1-Phosphatase), Endoplasmic Reticulum | Sphinganine 1-phosphate + H2O -> Sphinganine + Phosphate | cytosol | 3.1.3.-, 3.1.3.4 | bcr:BCAH187_A2364 | -
Sulfatide sulfohydrolase | Sulfatide + H2O <-> Cerebroside + Sulfate + H+ | cytosol | 3.1.6.1, 3.1.6.8 | vir:X953_15095 | -
Acylneuraminyl hydrolase | 5-acetamido-3,5-dideoxy-D-glycero-beta-D-galacto-non-2-ulopyranosonate + Cerebroside <-> GM4 + H2O | cytosol | 3.2.1.18 | soo:FBF35_06840 | -
Digalactosylceramide galactohydrolase | Digalactosylceramide + H2O <-> beta D-Galactose + Cerebroside | cytosol | 3.2.1.22 | cgo:Corgl_1384 | -